phaeogem Ectocarpus sp2 MALE: L-lysine biosynthesis VI
Organism: Ectocarpus
7 reactions and 38 genes.

- L-aspartate 4-semialdehyde + phosphate + NADP+ <-> L-aspartyl-4-phosphate + NADPH + H+ in the cytosol. L-Aspartate-4-semialdehyde:NADP+ oxidoreductase (phosphorylating), encoded by (predicted_C_okamuranus_02622_vs_Ecto-sp2_M_contig3888) or (predicted_SJ08677_vs_Ecto-sp2_M_contig3888).
- L-aspartate + ATP -> L-aspartyl-4-phosphate + ADP in the cytosol. ATP:L-aspartate 4-phosphotransferase, encoded by (Ecto_sp2_M_contig4133_10131_1 and Ecto_sp2_M_contig7482_14509_1) or (Ecto_sp2_M_contig5892_12638_1) or (Ecto_sp2_M_contig4528_10694_1) or (Ecto_sp2_M_contig7482_14509_1).
- L,L-diaminopimelate <-> meso-diaminopimelate in the cytosol. LL-2,6-Diaminoheptanedioate 2-epimerase, encoded by Ecto_sp2_M_contig2554_7103_1.
- meso-diaminopimelate + H+ -> L-lysine + CO2 in the cytosol. meso-2,6-Diaminoheptanedioate carboxy-lyase, encoded by (Ecto_sp2_M_contig3579_9194_1 and Ecto_sp2_M_contig3579_9195_1) or (Ecto_sp2_M_contig3579_9194_1) or (Ecto_sp2_M_contig3579_9195_1) or (Ecto_sp2_M_contig975_16639_1).
- pyruvate + L-aspartate 4-semialdehyde -> (2S,4S)-4-hydroxy-2,3,4,5-tetrahydrodipicolinate + H2O + H+ in the cytosol. L-Aspartate-4-semialdehyde hydro-lyase (adding pyruvate and, encoded by (Ecto_sp2_M_contig92_16143_1) or (Ecto_sp2_M_contig1106_844_1) or (Ecto_sp2_M_contig6167_12986_1).
- (2S,4S)-4-hydroxy-2,3,4,5-tetrahydrodipicolinate + NAD(P)H + H+ -> (S)-2,3,4,5-tetrahydrodipicolinate + NAD(P)+ + H2O in the cytosol. RXN-14014, encoded by (predicted_UNPIN0036CG0220_vs_Ecto-sp2_M_contig6098) or (predicted_Ecto_sp6_S_contig160_4616_1_vs_Ecto-sp2_M_contig6098) or (predicted_Ecto_sp3_F_contig22102_6677_1_vs_Ecto-sp2_M_contig6098) or (predicted_C_okamuranus_10672_vs_Ecto-sp2_M_contig6098) or (predicted_F_serratus_M_contig2784_8929_1_vs_Ecto-sp2_M_contig6098) or (predicted_Ecto_sp9_F_contig12089_1685_1_vs_Ecto-sp2_M_contig6098) or (predicted_Ecto_sp6_S_contig114_1677_1_vs_Ecto-sp2_M_contig6098) or (predicted_S_latissima_F_contig84_16278_1_vs_Ecto-sp2_M_contig6098) or (predicted_Ecto_sp13_S_contig1398_3101_1_vs_Ecto-sp2_M_contig6098) or (predicted_Ecto_sp1_M_contig1190_1267_1_vs_Ecto-sp2_M_contig6098) or (predicted_E_fasciculatus_M_contig5_14008_1_vs_Ecto-sp2_M_contig6098) or (predicted_SJ17695_vs_Ecto-sp2_M_contig6098) or (predicted_S_polyschides_M_contig25377_8666_1_vs_Ecto-sp2_M_contig6098) or (predicted_Ec_15_000750_1_vs_Ecto-sp2_M_contig6098) or (predicted_C_linearis_contig19_4585_1_vs_Ecto-sp2_M_contig6098) or (predicted_P_fluviatile_contig12_1440_1_vs_Ecto-sp2_M_contig6098) or (predicted_M_clavaeformis_F_contig3040_9906_1_vs_Ecto-sp2_M_contig6098) or (predicted_D_dudresnayi_contig49791_20231_1_vs_Ecto-sp2_M_contig6098) or (predicted_S_promiscuus_M_contig11_1742_1_vs_Ecto-sp2_M_contig6098) or (predicted_E_siliculosus_1a_M_contig55_13291_1_vs_Ecto-sp2_M_contig6098) or (predicted_D_herbacea_M_contig13_1931_1_vs_Ecto-sp2_M_contig6098) or (predicted_C_okamuranus_10673_vs_Ecto-sp2_M_contig6098) or (predicted_E_crouaniorum_2c_M_contig20_5802_1_vs_Ecto-sp2_M_contig6098) or (predicted_P_lacustris_contig680_13409_1_vs_Ecto-sp2_M_contig6098).
- L,L-diaminopimelate + 2-oxoglutarate <-> (S)-2,3,4,5-tetrahydrodipicolinate + L-glutamate + H2O + H+ in the cytosol. LL-2,6-diaminoheptanedioate:2-oxoglutarate aminotransferase, encoded by Ecto_sp2_M_contig1881_5054_1.